One subsystem of filtered-Reactions.tbl (DriesClose/Validation-PaRMMoSaHN), a genome-scale metabolic model of an organism or community that the file does not name: 4 reactions and 1 gene.

reaction | equation | compartment | EC | gene rule | PMID
D-fructose-1,6-bisphosphate D-glyceraldehyde-3-phosphate-lyase (glycerone-phosphate-forming) | D-fructose-1,6-bisphosphate <=> Glycerone-phosphate + Glyceraldehyde3-phosphate | cytosol | 4.1.2.13, 4.1.2.7 | MAHDIM_11065 | -
Sedoheptulose 1,7-bisphosphate D-glyceraldehyde-3-phosphate-lyase | Sedoheptulose 1,7-bisphosphate <=> Glycerone-phosphate + D-Erythrose4-phosphate | cytosol | 4.1.2.13, 4.1.2.7 | MAHDIM_11065 | -
D-Fructose 1-phosphate D-glyceraldehyde-3-phosphate-lyase | D-fructose-1-phosphate <=> Glycerone-phosphate + D-Glyceraldehyde | cytosol | 4.1.2.13, 4.1.2.7 | MAHDIM_11065 | -
beta-D-fructose-1,6-bisphosphate D-glyceraldehyde-3-phosphate-lyase (glycerone-phosphate-forming) | 1,6-di-O-phosphonato-beta-D-fructofuranose <=> Glycerone-phosphate + Glyceraldehyde3-phosphate | cytosol | 4.1.2.13, 4.1.2.7 | MAHDIM_11065 | -

Subsystem: sedoheptulose bisphosphate bypass